di-homo-gamma-linolenate metabolites biosynthesis in Nostoc punctiforme
Subsystem of Nostoc-punctiforme (paromita98/RECONSTRUCTION-OF-GENOME-SCALE-METABOLIC-MODEL), a genome-scale metabolic model of Nostoc punctiforme. It holds 6 reactions and 3 genes.

reaction | equation | compartment | EC | gene rule | PMID
Prostaglandin H2:oxygen oxidoreductase | O2 + 2 Prostaglandin H2 -> 2 PGG2 | cytosol | 1.14.99.1 | NC_010628_1_6760011_6758392 | -
Arachidonate:oxygen oxidoreductase | 2 O2 + Arachidonate <-> PGG2 | cytosol | 1.14.99.1 | NC_010628_1_6760011_6758392 | -
Arachidonate:oxygen 15-oxidoreductase | O2 + Arachidonate -> 15(S)-HPETE | cytosol | 1.13.11.33 | NC_010628_1_8104099_8105916 | -
Linoleate:oxygen 13-oxidoreductase | O2 + Linoleate -> 13(S)-HPODE | cytosol | 1.13.11.12 | NC_010628_1_8104099_8105916 | -
(5Z)-(15S)-11alpha-hydroxy-9,15-dioxoprostanoate:NAD+ delta13-oxidoreductase | H+ + NADH + (5Z,13E)-11alpha-Hydroxy-9,15-dioxoprost-13-enoate -> NAD + (5Z)-(15S)-11alpha-Hydroxy-9,15-dioxoprostanoate | cytosol | 1.3.1.48 | NC_010631_1_264191_263181 | -
(5Z)-(15S)-11alpha-hydroxy-9,15-dioxoprostanoate:NADP+ delta13-oxidoreductase | H+ + NADPH + (5Z,13E)-11alpha-Hydroxy-9,15-dioxoprost-13-enoate -> NADP + (5Z)-(15S)-11alpha-Hydroxy-9,15-dioxoprostanoate | cytosol | 1.3.1.48 | NC_010631_1_264191_263181 | -